iPfu, Genome-scale metabolic model of Pyrococcus furiosus Strain DSM 3638 (zhanglab/GEM-iPfu): "Thiamine metabolism"
Organism: an organism or community that the file does not name
4 reactions and 3 genes.

- H2O + Thiamine <-> Proton (H+) + 4-Amino-5-hydroxymethyl-2-methylpyrimidine + 5-(2-Hydroxyethyl)-4-methylthiazole in the cytosol. Thiamin hydrolase (EC 3.5.99.2), encoded by PF1338.
- H2O + 4-Amino-5-aminomethyl-2-methylpyrimidine <-> Ammonia + 4-Amino-5-hydroxymethyl-2-methylpyrimidine in the cytosol. 4-amino-5-aminomethyl-2-methylpyrimidine aminohydrolase (EC 3.5.99.2, 3.5.99.-), encoded by PF1338 and PF1337.
- ATP + 5-(2-Hydroxyethyl)-4-methylthiazole <-> ADP + 4-Methyl-5-(2-phosphoethyl)-thiazole in the cytosol. ATP:4-methyl-5-(2-hydroxyethyl)-thiazole 2-phosphotransferase (EC 2.7.1.50), encoded by PF1335.
- H2O + N-Formyl-4-amino-5-aminomethyl-2-methylpyrimidine <-> Formate (For) + 4-Amino-5-aminomethyl-2-methylpyrimidine in the cytosol. N-formyl-4-amino-5-aminomethyl-2-methylpyrimidine amidohydrolase (EC 3.5.1.-), encoded by PF1337.

Genes: PF1338, PF1335, PF1337